EMBL GEMs Corynebacterium bouchesdurhonense SN14: Lipopolysaccharide Biosynthesis / Recycling
Organism: Corynebacterium bouchesdurhonense SN14
18 reactions and 1 gene.
The model file names no subsystems; reactions are grouped by the subsystem or pathway that their identifiers have in BiGG, VMH, KEGG or MetaCyc, so a group may be only a fragment of its pathway.

- D-Arabinose 5-phosphate + H2O + Phosphoenolpyruvate => 3-Deoxy-D-manno-octulosonate 8-phosphate + Phosphate in the cytosol. 3-deoxy -D-manno-octulosonic -acid 8-phosphate synthase (EC 2.5.1.55), no gene assigned.
- H2O + 3-Deoxy-D-manno-octulosonate 8-phosphate => 3-Deoxy-D-manno-2-octulosonate + Phosphate in the cytosol. 3-deoxy-manno-octulosonate-8-phosphatase (EC 3.1.3.45), no gene assigned.
- Undecaprenyl phosphate + UDPgalactose => UMP + Undecaprenyl-diphosphate-galactose in the cytosol. Galactosyltransferase LPS O antigen biosynthesis, no gene assigned.
- DTDP-L-rhamnose + Undecaprenyl-diphosphate-galactose => DTDP + H+ + Undecaprenyl-diphosphate-galactose-rhamnose in the cytosol. Rhamnosyl transferase LPS O antigen biosynthesis, no gene assigned.
- GDP-D-mannose + Undecaprenyl-diphosphate-galactose-rhamnose => GDP + H+ + Undecaprenyl-diphosphate-galactose-rhamnose-mannose in the cytosol. Mannosyl transferase LPS O antigen biosynthesis, no gene assigned.
- Undecaprenyl-diphosphate-galactose-rhamnose-mannose + CDP-abequose => CDP + H+ + Undecaprenyl diphosphate galactose-rhamnose-mannose-abequose in the cytosol. Abequosyl transferase LPS O antigen biosynthesis, no gene assigned.
- (R)-3-Hydroxytetradecanoyl-[acyl-carrier protein] + UDP-N-acetyl-D-glucosamine <=> Acyl carrier protein + UDP-3-O-(3-hydroxytetradecanoyl)-N-acetylglucosamine in the cytosol. UDP-N-acetylglucosamine acyltransferase (EC 2.3.1.129), no gene assigned.
- H2O + UDP-3-O-(3-hydroxytetradecanoyl)-N-acetylglucosamine => Acetate + UDP-3-O-(3-hydroxytetradecanoyl)-D-glucosamine in the cytosol. UDP-3-O-acetylglucosamine deacetylase (EC 3.5.1.108), no gene assigned.
- (R)-3-Hydroxytetradecanoyl-[acyl-carrier protein] + UDP-3-O-(3-hydroxytetradecanoyl)-D-glucosamine => Acyl carrier protein + H+ + UDP-2,3-bis(3-hydroxytetradecanoyl)glucosamine in the cytosol. UDP-3-O-(3-hydroxymyristoyl)glucosamine acyltransferase (EC 2.3.1.191), no gene assigned.
- 2,3-Bis(3-hydroxytetradecanoyl)-beta-D-glucosaminyl 1-phosphate + UDP-2,3-bis(3-hydroxytetradecanoyl)glucosamine => H+ + Lipid A Disaccharide + UDP in the cytosol. Lipid A disaccaride synthase (EC 2.4.1.182), no gene assigned.
- ATP + Lipid A Disaccharide => ADP + H+ + 2,3,2'3'-Tetrakis(beta-hydroxymyristoyl)-D-glucosaminyl-1,6-beta-D-glucosamine 1,4'-bisphosphate in the cytosol. Tetraacyldisaccharide 4'kinase (EC 2.7.1.130), no gene assigned.
- CMP-3-deoxy-D-manno-octulosonate + 2,3,2'3'-Tetrakis(beta-hydroxymyristoyl)-D-glucosaminyl-1,6-beta-D-glucosamine 1,4'-bisphosphate => CMP + H+ + KDO-lipid IV(A) in the cytosol. 3-deoxy-D-manno-octulosonic acid transferase (EC 2.4.99.12), no gene assigned.
- CMP-3-deoxy-D-manno-octulosonate + KDO-lipid IV(A) => CMP + H+ + KDO(2)-lipid IV(A) in the cytosol. 3-deoxy-D-manno-octulosonic acid transferase (EC 2.4.99.13), no gene assigned.
- Dodecanoyl-ACP (n-C12:0ACP) + KDO(2)-lipid IV(A) => Acyl carrier protein + KDO(2)-lipid IV(A) with laurate in the cytosol. Endotoxin Synthesis (lauroyl transferase) (EC 2.3.1.241), no gene assigned.
- KDO(2)-lipid IV(A) with laurate + Myristoyl-ACP (n-C14:0ACP) => Acyl carrier protein + KDO(2)-lipid (A) in the cytosol. Endotoxin Synthesis (myristoyl transferase) (EC 2.3.1.243), no gene assigned.
- ATP [cytosol] + H2O [cytosol] + KDO(2)-lipid (A) [cytosol] => ADP [cytosol] + H+ [cytosol] + Phosphate [cytosol] + KDO(2)-lipid (A) [periplasm]. Lipid A transport via ABC system (periplasm), encoded by WP_066527764.1.
- KDO(2)-lipid (A) [periplasm] => KDO(2)-lipid (A) [extracellular space]. Lipid A transport via vector (periplasm to extracellular), no gene assigned.
- H2O + UDP-2,3-bis(3-hydroxytetradecanoyl)glucosamine => 2 H+ + 2,3-Bis(3-hydroxytetradecanoyl)-beta-D-glucosaminyl 1-phosphate + UMP in the cytosol. UDP-sugar hydrolase (EC 3.6.1.54), no gene assigned.